One subsystem of Cherry (AsaLap/PlantGEMs), a genome-scale metabolic model of an organism or community that the file does not name: 4 reactions and 11 genes.

1. 4-Hydroxycinnamyl aldehyde:NADP+ oxidoreductase (CoA-cinnamoylating), EC 1.2.1.44
   p-Coumaroyl-CoA + NADPH => 4-Hydroxycinnamyl aldehyde + CoA_c + NADP+  (cytosol)
   Genes: mRNA:PAV03_REGINAg0152841

2. Coniferyl aldehyde:NADP+ oxidoreductase (CoA-cinnamoylating), EC 1.2.1.44
   Feruloyl-CoA + NADPH + H+_c => Coniferyl aldehyde + CoA_c + NADP+  (cytosol)
   Genes: mRNA:PAV03_REGINAg0152841

3. ferulate-5-hydroxylase, EC 1.14.-.-, 1.14.13.-
   Ferulate + NADPH + H+_c + Oxygen_c => 5-Hydroxyferulate + NADP+ + H2O_c  (cytosol)
   Genes: mRNA:PAV01_REGINAg0082571 or mRNA:PAV01_REGINAg0082491 or mRNA:PAV01_REGINAg0082561 or mRNA:PAV01_REGINAg0082571 or mRNA:PAV01_REGINAg0082491 or mRNA:PAV01_REGINAg0082561 or mRNA:PAV01_REGINAg0082571 or mRNA:PAV01_REGINAg0082561 or mRNA:PAV01_REGINAg0082491 or mRNA:PAV01_REGINAg0082511 or mRNA:PAV05_REGINAg0255161 or mRNA:PAV05_REGINAg0244671 or mRNA:PAV07_REGINAg0344951 or mRNA:PAV08_REGINAg0375741 or mRNA:PAV07_REGINAg0344951 or mRNA:PAV08_REGINAg0375741 or mRNA:PAV02_REGINAg0134191 or mRNA:PAV05_REGINAg0244031

4. 2-Aminomuconate aminohydrolase, EC 1.2.1.44
   Sinapoyl-CoA + NADPH => Sinapoyl aldehyde + CoA_c + NADP+  (cytosol)
   Genes: mRNA:PAV03_REGINAg0152841

Genes: mRNA:PAV03_REGINAg0152841, mRNA:PAV01_REGINAg0082571, mRNA:PAV01_REGINAg0082491, mRNA:PAV01_REGINAg0082561, mRNA:PAV01_REGINAg0082511, mRNA:PAV05_REGINAg0255161, mRNA:PAV05_REGINAg0244671, mRNA:PAV07_REGINAg0344951, mRNA:PAV08_REGINAg0375741, mRNA:PAV02_REGINAg0134191, mRNA:PAV05_REGINAg0244031

Subsystem: Coumarine and phenylpropanoid biosynthesis (Lignin subunit